Pathway: ABC transporters - Ligilactobacillus salivarius JCM1046
KEGG pathway lsj02010
Organism: Ligilactobacillus salivarius JCM1046 (Prokaryotes > Bacteria > Bacilli > Ligilactobacillus)
Derived from the reference map by orthology, which does not show that the pathway is active here.
Class: Environmental Information Processing > Membrane transport

## Interactions and regulation (reference wiring, genes placed by orthology)
  Key: -> activation, -| inhibition, => induced expression, =| repressed expression, --- binding, -+- dissociation, ..> indirect effect, -/- lost interaction, ... state change.
  Orthophosphate is linked to the complex of pstB + pstA + pstC + pstS (relation type not given)
  L-Glutamine is linked to the complex of glnQ + glnP (relation type not given)
  Teichoic acid is linked to tagH (relation type not given)
  L-Aspartate/L-Glutamate/L-Glutamine is linked to the complex of glnH + glnP/glnM + glnQ (relation type not given)
  Spermidine/Putrescine is linked to the complex of potA + potB + potC + potD (relation type not given)
  L-Cystine is linked to the complex of LSJ_1680c [tcyC] + LSJ_1681c [tcyB] + LSJ_1679c [tcyA] (relation type not given)
  L-Arginine/L-Lysine/L-Histidine is linked to the complex of LSJ_1595c [artQ] + LSJ_1594c [artR] (relation type not given)
  D-Methionine is linked to the complex of LSJ_0160 [metN] + LSJ_0159 [metQ] (relation type not given)
  Oligopeptide is linked to the complex of LSJ_1738c [oppF] + oppD + oppC + oppB + LSJ_1742c [oppA]/LSJ_1754c [oppA]/LSJ_2130c [oppA] (relation type not given)
  AI-2/D-Ribose/D-Xylose is linked to rbsB (relation type not given)
  Biotin is linked to LSJ_0111 [bioY] (relation type not given)
  Biotin is linked to the complex of cbiQ + cbiO + LSJ_0111 [bioY] (relation type not given)

## Genes
  pstB (LSJ_0406): Phosphate transport ATP-binding protein [K02036; EC 7.3.2.1]
  pstB (LSJ_0407): Phosphate transport ATP-binding protein [K02036; EC 7.3.2.1]
  pstC (LSJ_0404): phosphate transport system permease protein [K02037]
  pstA (LSJ_0405): phosphate transport system permease protein [K02038]
  pstS (LSJ_0403): phosphate transport system substrate-binding protein [K02040]
  LSJ_0160: ABC transporter, ATP-binding protein [K02071]
  LSJ_0159: ABC transporter substrate-binding protein [K02073]
  LSJ_1679c: L-cystine transport system substrate-binding protein [K02424]
  LSJ_0111: biotin transport system substrate-specific component [K03523]
  tagH (LSJ_0360): Teichoic acid translocation ATP-binding protein [K09693; EC 7.5.2.4]
  LSJ_1681c: L-cystine transport system permease protein [K10009]
  LSJ_1680c: Amino acid ABC transporter ATP-binding protein [K10010; EC 7.4.2.1]
  glnP (LSJ_0096c): glutamine transport system substrate-binding protein [K10036, K10037]
  glnP (LSJ_0630): glutamine transport system substrate-binding protein [K10036, K10037]
  glnQ (LSJ_0631): Glutamine transport ATP-binding protein [K10038; EC 7.4.2.1]
  glnH (LSJ_1489c): aspartate/glutamate/glutamine transport system substrate-binding protein [K10039]
  glnP (LSJ_1487c): aspartate/glutamate/glutamine transport system permease protein [K10040]
  glnM (LSJ_1488c): aspartate/glutamate/glutamine transport system permease protein [K10040]
  glnQ (LSJ_1490c): Glutamine transport ATP-binding protein [K10041; EC 7.4.2.1]
  rbsB (LSJ_0124c): ribose transport system substrate-binding protein [K10439]
  LSJ_1738c: oligopeptide transport system ATP-binding protein [K10823]
  potD (LSJ_0145): spermidine/putrescine transport system substrate-binding protein [K11069]
  potC (LSJ_0144): spermidine/putrescine transport system permease protein [K11070]
  potB (LSJ_0143): spermidine/putrescine transport system permease protein [K11071]
  potA (LSJ_0142): Spermidine/putrescine transport ATP-binding protein potA [K11072; EC 7.6.2.11]
  LSJ_1742c: oligopeptide transport system substrate-binding protein [K15580]
  LSJ_1754c: oligopeptide transport system substrate-binding protein [K15580]
  LSJ_2130c: oligopeptide transport system substrate-binding protein [K15580]
  oppB (LSJ_1741c): Oligopeptide transport system permease protein [K15581]
  oppC (LSJ_1740c): Oligopeptide transport system permease protein [K15582]
  oppD (LSJ_1739c): Oligopeptide transport ATP-binding protein [K15583]
  cydC (LSJ_1016c): ATP-binding cassette, subfamily C, bacterial CydC [K16012]
  cydD (LSJ_1017c): ATP-binding cassette, subfamily C, bacterial CydD [K16013]
  cbiQ (LSJ_1449c): energy-coupling factor transport system permease protein [K16785]
  cbiO (LSJ_1451c): energy-coupling factor transport system ATP-binding protein [K16786; EC 7.-.-.-]
  cbiO (LSJ_1450c): energy-coupling factor transport system ATP-binding protein [K16787; EC 7.-.-.-]
  LSJ_1595c: arginine/lysine/histidine transport system permease protein [K17077, K23059]
  LSJ_0257: ATP-binding cassette, subfamily B, multidrug efflux pump [K18887]
  LSJ_0038: ATP-binding cassette, subfamily B, multidrug efflux pump [K18891]
  LSJ_0039: ATP-binding cassette, subfamily B, multidrug efflux pump [K18892]
  LSJ_0086c: lincosamide and streptogramin A transport system ATP-binding/permease protein [K19350]
  LSJ_1594c: ABC transporter, ATP-binding protein [K23060; EC 7.4.2.1]
